Lysine biosynthesis in Lactobacillus delbrueckii subsp. bulgaricus 2038
Subsystem of Lactobacillus delbrueckii subsp. bulgaricus 2038 (Tjmoutinho/Lactobacillus), a genome-scale metabolic model of Lactobacillus delbrueckii subsp. bulgaricus 2038. It holds 7 reactions and 4 genes.
The model file names no subsystems; reactions are grouped by the subsystem or pathway that their identifiers have in BiGG, VMH, KEGG or MetaCyc, so a group may be only a fragment of its pathway.

- H2O + N-acetyl-LL-2,6-diaminopimelate ⇌ Acetate + LL-2,6-Diaminopimelate in the cytosol. N6-Acetyl-LL-2,6-diaminoheptanedioate amidohydrolase (EC 3.5.1.47), encoded by 353496_._3_._peg_._1027.
- LL-2,6-Diaminopimelate ⇌ meso-2,6-Diaminopimelate in the cytosol. LL-2,6-Diaminoheptanedioate 2-epimerase (EC 5.1.1.7), encoded by 353496_._3_._peg_._1031.
- H+ + meso-2,6-Diaminopimelate → CO2 + L-Lysine in the cytosol. meso-2,6-diaminoheptanedioate carboxy-lyase (L-lysine-forming) (EC 4.1.1.20), encoded by 353496_._3_._peg_._1190.
- ATP + meso-2,6-Diaminopimelate + UDP-N-acetylmuramoyl-L-alanyl-D-glutamate → ADP + Phosphate + H+ + UDP-N-acetylmuramoyl-L-alanyl-D-gamma-glutamyl-meso-2-6-diaminopimelate in the cytosol. UDP-N-acetylmuramoyl-L-alanyl-D-glutamate:(L)-meso-2,6-diaminoheptanedioate gamma-ligase (ADP-forming) (EC 6.3.2.13), no gene assigned.
- ATP + Ala-Ala + UDP-N-acetylmuramoyl-L-alanyl-D-gamma-glutamyl-meso-2-6-diaminopimelate → ADP + Phosphate + H+ + UDP-N-acetylmuramoyl-L-alanyl-D-glutamyl-6-carboxy-L-lysyl-D-alanyl- D-alanine in the cytosol. UDP-N-acetylmuramoyl-L-alanyl-D-glutamyl-meso-2,6-diaminoheptanedioate:D-alanyl-D-alanine ligase(ADP-forming) (EC 6.3.2.10, 6.3.2.15), no gene assigned.
- L-2-Amino-6-oxopimelate → H2O + H+ + tetrahydrodipicolinate in the cytosol. rxn03012 (EC 3.5.99.-), no gene assigned.
- H2O + Acetyl-CoA + tetrahydrodipicolinate ⇌ CoA + L-2-Acetamido-6-oxopimelate in the cytosol. Acetyl-CoA:L-2,3,4,5-tetrahydrodipicolinate N2-acetyltransferase (EC 2.3.1.89), encoded by 353496_._3_._peg_._1028.